Path2Models BMID000000140813: Porphyrin and chlorophyll metabolism
Organism: Thermotoga thermarum DSM 5069
26 reactions and 23 genes.
The model assigns no subsystems; reactions are grouped by the KEGG pathway of their KEGG reaction, so a group may be only a fragment of its pathway. Arrows are two-way because the pipeline did not curate directions.

reaction | equation | compartment | EC | gene rule | PMID
MNXR55175_i: ATP:cob(I)yrinic acid-a,c-diamide Cobeta-adenosyltransferase | H(+) + ATP + Cob(I)yrinate a,c diamide <-> adenosylcob(III)yrinate a,c-diamide + triphosphate(4-) | intracellular | 2.5.1.17 | Theth_1732 | -
MNXR36170_i: R05225 | 4 H(+) + 4 ADP + adenosylcobyrate + 4 L-glutamate + 4 phosphate <-> adenosylcob(III)yrinate a,c-diamide + 4 H2O + 4 ATP + 4 L-glutamine zwitterion | intracellular | 6.3.5.10 | Theth_1729 or MetaCyc_GHXV_1763_MONOMER | -
MNXR36169_i: R05224 | 2 H2O + 2 ATP + 2 L-glutamine zwitterion + hydrogenobyrinate <-> 2 H(+) + 2 ADP + 2 L-glutamate + 2 phosphate + hydrogenobyrinate a,c-diamide | intracellular | 6.3.5.9 | MetaCyc_GHXV_718_MONOMER | -
MNXR48752_i: L-glutamate:tRNA(Glu) ligase (AMP-forming) | ATP + L-glutamate + tRNA(Glu) <-> diphosphate(3-) + AMP + L-glutamyl-tRNA(Glu) | intracellular | 6.1.1.17, 6.1.1.24 | Theth_0087 or Theth_0606 or MetaCyc_GHXV_90_MONOMER or MetaCyc_GHXV_620_MONOMER | -
MNXR356_i: R05222 | H(+) + GTP + adenosylcobinamide phosphate(1-) <-> diphosphate(3-) + adenosylcobinamide-GDP | intracellular | 2.7.7.62 | Theth_1735 or MetaCyc_GHXV_1769_MONOMER | -
MNXR496_i: R05223 | H(+) + GMP(3-) + adenosylcobalamin <-> adenosylcobinamide-GDP + alpha-ribazole | intracellular | 2.7.8.26 | Theth_1737 or MetaCyc_GHXV_1771_MONOMER | -
MNXR4671_i: R04594 | alpha-ribazole + phosphate <-> alpha-ribazole 5'-phosphate(2-) + H2O | intracellular | 3.1.3.73 | MetaCyc_GHXV_1917_MONOMER | -
MNXR3837_i: Nicotinate-nucleotide:dimethylbenzimidazole phospho-D-ribosyltransferase | H(+) + alpha-ribazole 5'-phosphate(2-) + nicotinate <-> 5,6-dimethylbenzimidazole + nicotinate beta-D-ribonucleotide | intracellular | 2.4.2.21 | Theth_1734 or MetaCyc_GHXV_1768_MONOMER | -
MNXR55153_i: hydrogenobyrinic-acid-a,c-diamide:cobalt cobalt-ligase (ADP-forming) | H2O + ATP + Co(2+) + hydrogenobyrinate a,c-diamide <-> 3 H(+) + ADP + phosphate + cob(II)yrinic acid a,c diamide(4-) | intracellular | 6.6.1.2 | - | -
MNXR1053_i: ATP:cobinamide Cobeta-adenosyltransferase | H(+) + cob(I)inamide + ATP <-> triphosphate(4-) + adenosylcobinamide | intracellular | 2.5.1.17 | Theth_1732 or MetaCyc_GHXV_1766_MONOMER | -
MNXR495_i: R05221 | H(+) + ADP + adenosylcobinamide phosphate(1-) <-> ATP + adenosylcobinamide | intracellular | 2.7.1.156 | Theth_1735 or MetaCyc_GHXV_1769_MONOMER | -
MNXR60183_i: R06558 | H(+) + GTP + adenosylcobinamide <-> H(+) + GDP(2-) + adenosylcobinamide phosphate(1-) | intracellular | 2.7.1.156 | Theth_1735 | -
MNXR469_i: adenosylcobyric acid:(R)-1-aminopropan-2-yl phosphate ligase | H(+) + ADP + adenosylcobinamide phosphate(1-) + phosphate <-> (R)-1-ammoniopropan-2-yl phosphate(1-) + ATP + adenosylcobyrate | intracellular | 6.3.1.10 | Theth_1730 or MetaCyc_GHXV_1764_MONOMER | -
MNXR468_i: adenosylcobyric acid:(R)-1-aminopropan-2-ol ligase (ADP-forming) | H(+) + adenosylcobinamide + ADP + phosphate <-> (2R)-2-hydroxypropylammonium + ATP + adenosylcobyrate | intracellular | 6.3.1.10 | Theth_1730 | -
MNXR494_i: adenosylcobinamide amidohydrolase | H2O + adenosylcobinamide <-> (2R)-2-hydroxypropylammonium + adenosylcobyrate | intracellular | 3.5.1.90 | Theth_1730 | -
MNXR39725_i: ATP:cob(I)alamin Co-beta-adenosyltransferase | H(+) + ATP + cob(I)alamin <-> triphosphate(4-) + adenosylcobalamin | intracellular | 2.5.1.17 | MetaCyc_GHXV_1766_MONOMER | -
MNXR32101_i: Precorrin 8X 11,12-methylmutase | H(+) + precorrin-8X(7-) <-> hydrogenobyrinate | intracellular | 5.4.1.2 | - | -
MNXR4113_i: S-adenosyl-L-methionine:precorrin-4 C11 methyltransferase | H(+) + precorrin-5(8-) + S-adenosyl-L-homocysteine <-> precorrin-4(8-) + S-adenosyl-L-methionine | intracellular | 2.1.1.133 | - | -
MNXR1273_i: coproporphyrinogen-III:S-adenosyl-L-methionine oxidoreductase(decarboxylating) | 2 CO(2) + 2 5'-deoxyadenosine + protoporphyrinogen(2-) + 2 L-methionine zwitterion <-> 2 S-adenosyl-L-methionine + coproporphyrinogen III(4-) | intracellular | 1.3.99.22 | Theth_0935 or MetaCyc_GHXV_958_MONOMER | -
MNXR1272_i: Coproporphyrinogen:oxygen oxidoreductase(decarboxylating) | 2 H(+) + dioxygen + coproporphyrinogen III(4-) <-> 2 CO(2) + 2 H2O + protoporphyrinogen(2-) | intracellular | 1.3.3.3 | Theth_0935 | -
MNXR5288_i: Uroporphyrinogen-III carboxy-lyase | 4 H(+) + uroporphyrinogen III(8-) <-> 4 CO(2) + coproporphyrinogen III(4-) | intracellular | 4.1.1.37 | - | -
MNXR61165_i: protoporphyrinogen IX:menaquinone oxidoreductase | Protoporphyrin + 3 Menaquinol <-> protoporphyrinogen(2-) + 3 Menaquinone | intracellular | 1.3.5.3 | Theth_0450 | -
MNXR56673_i: protoporphyrinogen-IX:oxygen oxidoreductase | 3 hydrogen peroxide + Protoporphyrin <-> protoporphyrinogen(2-) + 3 dioxygen | intracellular | 1.3.3.4 | Theth_0450 | -
MNXR2250_i: Fe(II):oxygen oxidoreductase | 4 H(+) + 4 Fe(2+) + dioxygen <-> 4 Fe(3+) + 2 H2O | intracellular | 1.16.3.1 | Theth_0310 | -
MNXR55401_i: protoheme ferro-lyase (protoporphyrin-forming) | 2 H(+) + heme b <-> Fe(2+) + Protoporphyrin | intracellular | 4.99.1.1 | - | -
MNXR55730_i: Magnesium-protoporphyrin IX chelatase | H2O + ATP + Mg(2+) + Protoporphyrin <-> 3 H(+) + ADP + phosphate + Mg-protoporphyrin | intracellular | 6.6.1.1 | MetaCyc_GHXV_1911_MONOMER | -